SRR9220540.asm1 (Gibbons-Lab/2021_microbiome_course_data): Butanoate metabolism
Organism: an organism or community that the file does not name
18 reactions and 26 genes.
The model file names no subsystems; reactions are grouped by the subsystem or pathway that their identifiers have in BiGG, VMH, KEGG or MetaCyc, so a group may be only a fragment of its pathway.

1. Alcohol dehydrogenase (butanol) NADP depnedent, EC 1.1.1.-, 1.1.1.1, 1.1.1.188, 1.1.1.2, 1.1.1.21
   Butanol + Nicotinamide adenine dinucleotide phosphate → Butanal + H+ + Nicotinamide adenine dinucleotide phosphate - reduced  (cytosol)
   Genes: k141_74_49

2. Butanol synthase, EC 1.1.1.-
   Butanal + H+ + Nicotinamide adenine dinucleotide - reduced ⇌ 1-Butanol + Nicotinamide adenine dinucleotide  (cytosol)
   Genes: k141_1551_5 or k141_1593_79 or k141_2271_37 or k141_26_4 or k141_667_2 or k141_74_49

3. Butanol synthase (NADPH), EC 1.1.1.-, 1.1.1.1, 1.1.1.188, 1.1.1.2, 1.1.1.21
   Butanal + H+ + Nicotinamide adenine dinucleotide phosphate - reduced → 1-Butanol + Nicotinamide adenine dinucleotide phosphate  (cytosol)
   Genes: k141_1579_11 or k141_74_49

4. 3-HYDROXYBUTYRATE-DEHYDROGENASE-RXN, EC 1.1.1.30
   (R)-3-Hydroxybutanoate + Nicotinamide adenine dinucleotide ⇌ Acetoacetate + H+ + Nicotinamide adenine dinucleotide - reduced  (cytosol)
   Genes: k141_2030_23 or k141_2084_10

5. R R  butanediol dehydrogenase, EC 1.1.1.4
   R R 2 3 Butanediol + Nicotinamide adenine dinucleotide ⇌ R Acetoin + H+ + Nicotinamide adenine dinucleotide - reduced  (cytosol)
   Genes: k141_1037_32 or k141_1061_55 or k141_204_81 or k141_2276_48

6. Acetoin dehydrogenase, EC 1.1.1.303
   R Acetoin + Nicotinamide adenine dinucleotide → Diacetyl + H+ + Nicotinamide adenine dinucleotide - reduced  (cytosol)
   Genes: k141_1593_79 or k141_2030_23

7. ACTD_1
   Diacetyl + Nicotinamide adenine dinucleotide - reduced + H+ → R Acetoin + Nicotinamide adenine dinucleotide  (cytosol)
   Genes: k141_540_5

8. Acetoin dehydrogenase
   R Acetoin + Nicotinamide adenine dinucleotide phosphate → Diacetyl + H+ + Nicotinamide adenine dinucleotide phosphate - reduced  (cytosol)
   Genes: k141_1593_79 or k141_2030_23

9. SAOR
   Diacetyl + Nicotinamide adenine dinucleotide - reduced + H+ → S-acetoin + Nicotinamide adenine dinucleotide  (cytosol)
   Genes: k141_540_5

10. AAAN
   Acetaldehyde + Acetyl-CoA + H+ + Nicotinamide adenine dinucleotide - reduced ⇌ S-acetoin + Coenzyme A + Nicotinamide adenine dinucleotide  (cytosol)
   Genes: k141_578_1

11. Butyrate kinase, EC 2.7.2.7
   ATP + Butyrate (n-C4:0) ⇌ ADP + Butanoyl phosphate  (cytosol)
   Genes: k141_1048_1

12. Phosphate butyryltransferase, EC 2.3.1.19
   Butanoyl-CoA + Phosphate ⇌ Butanoyl phosphate + Coenzyme A  (cytosol)
   Genes: k141_1048_2 or k141_809_111

13. HCO3 equilibration reaction, EC 4.2.1.1
   CO2 + H2O ⇌ H+ + Bicarbonate  (cytosol)
   Genes: k141_2227_12 or k141_309_11 or k141_790_2 (can also be spontaneous)

14. HMGL_2
   Hydroxymethylglutaryl CoA → Acetoacetate + Acetyl-CoA  (cytosol)
   Genes: k141_2274_75 or k141_491_90 or k141_657_5 or k141_809_79

15. T2ECR
   Crotonoyl-CoA + H+ + Nicotinamide adenine dinucleotide phosphate - reduced → Butanoyl-CoA + Nicotinamide adenine dinucleotide phosphate  (cytosol)
   Genes: k141_1016_6

16. BNOCA
   Butanoyl-CoA + H+ + Nicotinamide adenine dinucleotide phosphate - reduced → Butanal + Coenzyme A + Nicotinamide adenine dinucleotide phosphate  (cytosol)
   Genes: k141_74_49

17. Butyryl-coA reductase (NADH), EC 1.2.1.10, 1.2.1.57, 1.2.1.87
   Butanoyl-CoA + H+ + Nicotinamide adenine dinucleotide - reduced → Butanal + Coenzyme A + Nicotinamide adenine dinucleotide  (cytosol)
   Genes: k141_74_49

18. VACOAI_2
   4 H+ + Vinylacetyl-CoA ⇌ Crotonyl-CoA  (cytosol)